Path2Models BMID000000142058: Alanine, aspartate and glutamate metabolism
Organism: Sulfolobus islandicus (strain HVE10/4)
21 reactions and 21 genes.
The model assigns no subsystems; reactions are grouped by the KEGG pathway of their KEGG reaction, so a group may be only a fragment of its pathway. Arrows are two-way because the pipeline did not curate directions.

reaction | equation | compartment | EC | gene rule | PMID
MNXR55597_i: 5-phosphoribosylamine:diphosphate phospho-alpha-D-ribosyltransferase (glutamate-amidating) | H2O + L-glutamine zwitterion + 5-phosphoribosyl diphosphate <=> diphosphate(3-) + 5-phosphonato-D-ribosylaminium(1-) + L-glutamate | intracellular | 2.4.2.14 | SIH_RS07770 or purF | -
MNXR33037_i: hydrogen-carbonate:L-glutamine amido-ligase (ADP-forming, carbamate-phosphorylating) | H2O + 2 ATP + L-glutamine zwitterion + bicarbonate <=> 2 H(+) + carbamoyl phosphate(2-) + 2 ADP + L-glutamate + phosphate | intracellular | 6.3.5.5 | carB or carA | -
MNXR856_i: carbamoyl-phosphate:L-aspartate carbamoyltransferase | H(+) + N-carbamoyl-L-aspartate(2-) + phosphate <=> carbamoyl phosphate(2-) + L-aspartate(1-) | intracellular | 2.1.3.2 | pyrB or pyrI | -
MNXR54990_i: IMP:L-aspartate ligase (GDP-forming) | H(+) + IMP(2-) + L-aspartate(1-) + GTP <=> 2 H(+) + GDP(2-) + N(6)-(1,2-dicarboxylatoethyl)-AMP(4-) + phosphate | intracellular | 6.3.4.4 | SIH_RS09640 | -
MNXR514_i: N6-(1,2-dicarboxyethyl)AMP AMP-lyase (fumarate-forming) | AMP + fumarate(2-) <=> N(6)-(1,2-dicarboxylatoethyl)-AMP(4-) | intracellular | 4.3.2.2 | purB | -
MNXR863_i: L-Aspartic acid:oxygen oxidoreductase (deaminating) | H2O + dioxygen + L-aspartate(1-) <=> NH4(+) + hydrogen peroxide + oxaloacetate | intracellular | 1.4.3.15, 1.4.3.16, 1.4.3.2 | SIH_RS06240 | -
MNXR32818_i: L-glutamate:NAD+ oxidoreductase (deaminating) | H2O + NAD(+) + L-glutamate <=> H(+) + NADH(2-) + NH4(+) + 2-oxoglutarate | intracellular | 1.4.1.2, 1.4.1.3, 1.4.1.4 | SIH_RS03150 or SIH_RS03380 or SIH_RS06735 | -
MNXR32641_i: L-Aspartate:2-oxoglutarate aminotransferase | oxaloacetate + L-glutamate <=> 2-oxoglutarate + L-aspartate(1-) | intracellular | 2.6.1.1 | SIH_RS06735 | -
MNXR33333_i: L-Glutamate:NADP+ oxidoreductase (deaminating) | H2O + NADP(+) + L-glutamate <=> H(+) + NH4(+) + 2-oxoglutarate + NADPH | intracellular | 1.4.1.13, 1.4.1.2, 1.4.1.3, 1.4.1.4 | SIH_RS03150 or SIH_RS03380 or SIH_RS06735 | -
MNXR30569_i: 4-aminobutanoate:2-oxoglutarate aminotransferase | 4-oxobutanoate + L-glutamate <=> 4-aminobutanoate + 2-oxoglutarate | intracellular | 2.6.1.19 | SIH_RS10985 | -
MNXR22781_i: 4-aminobutyrate transaminase (pyruvate dependent) | 4-oxobutanoate + L-alanine zwitterion <=> 4-aminobutanoate + pyruvate | intracellular | 2.6.1.-, 2.6.1.96 | SIH_RS10985 | -
MNXR32635_i: L-Alanine:2-oxoglutarate aminotransferase | pyruvate + L-glutamate <=> 2-oxoglutarate + L-alanine zwitterion | intracellular | 2.6.1.2 | SIH_RS06735 | -
MNXR31608_i: L-glutamate:NAD+ oxidoreductase (transaminating) | H(+) + NADH(2-) + 2-oxoglutarate + L-glutamine zwitterion <=> NAD(+) + 2 L-glutamate | intracellular | 1.4.1.14 | SIH_RS03150 or SIH_RS03380 or SIH_RS06735 | -
MNXR32767_i: L-Glutamate:ammonia ligase (ADP-forming) | H(+) + L-glutamine zwitterion + ADP + phosphate <=> NH4(+) + ATP + L-glutamate | intracellular | 6.3.1.2 | SIH_RS01160 or glnA or SIH_RS14005 | -
MNXR32068_i: (S)-1-pyrroline-5-carboxylate:NAD+ oxidoreductase | 2 H2O + (S)-1-pyrroline-5-carboxylate + NAD(+) <=> H(+) + NADH(2-) + L-glutamate | intracellular | 1.5.1.-, 1.5.1.12 | SIH_RS05290 | -
MNXR32829_i: (S)-1-pyrroline-5-carboxylate:NADP+ oxidoreductase | 2 H2O + (S)-1-pyrroline-5-carboxylate + NADP(+) <=> H(+) + NADPH + L-glutamate | intracellular | 1.5.1.12 | SIH_RS05290 | -
MNXR37162_i: L-glutamine:D-fructose-6-phosphate isomerase (deaminating) | L-glutamine zwitterion + beta-D-fructofuranose 6-phosphate(2-) <=> 2-ammonio-2-deoxy-D-glucopyranose 6-phosphate(1-) + L-glutamate | intracellular | 2.6.1.16 | glmS or glmS or cobB | -
MNXR32746_i: L-Glutamine amidohydrolase | H2O + L-glutamine zwitterion <=> NH4(+) + L-glutamate | intracellular | 1.4.1.13, 1.4.7.1, 3.5.1.2, 3.5.1.38, 4.3.3.6, 6.3.5.4, 6.3.5.5 | SIH_RS01160 or glnA or SIH_RS14005 | -
MNXR31609_i: L-Glutamate:NADP+ oxidoreductase (transaminating) | H(+) + 2-oxoglutarate + L-glutamine zwitterion + NADPH <=> NADP(+) + 2 L-glutamate | intracellular | 1.4.1.13 | SIH_RS03150 or SIH_RS03380 or SIH_RS06735 | -
MNXR783_i: L-Citrulline:L-aspartate ligase (AMP-forming) | H(+) + diphosphate(3-) + AMP + (N(omega)-L-arginino)succinate(1-) <=> L-citrulline zwitterion + ATP + L-aspartate(1-) | intracellular | 6.3.4.5 | SIH_RS07745 | -
MNXR782_i: 2-(Nomega-L-arginino)succinate arginine-lyase (fumarate-forming) | L-argininium(1+) + fumarate(2-) <=> (N(omega)-L-arginino)succinate(1-) | intracellular | 4.3.2.1 | argH | -

Genes: SIH_RS07770, purF, purB, SIH_RS09640, carB, carA, pyrB, pyrI, SIH_RS06240, SIH_RS06735, SIH_RS07745, argH, SIH_RS03150, SIH_RS03380, SIH_RS10985, SIH_RS01160, glnA, SIH_RS14005, SIH_RS05290, glmS, cobB